One subsystem of C_beijerinckii_791 (DriesClose/Validation-PaRMMoSaHN), a genome-scale metabolic model of an organism or community that the file does not name: 54 reactions and 12 genes.

reaction | equation | compartment | EC | gene rule | PMID
(3R)-3-Hydroxybutanoyl-[acyl-carrier-protein] hydro-lyase | (R)-3-Hydroxybutanoyl-[acyl-carrier protein] -> H2O + But-2-enoyl-[acyl-carrier protein] | cytosol | 4.2.1.59, 4.2.1.58, 4.2.1.60, 4.2.1.61 | HFBJIN_05840 | -
3-hydroxyacyl-[acyl-carrier-protein] dehydratase (n-C4:0) | (R)-3-Hydroxyacyl-[acyl-carrier protein] <-> H2O + But-2-enoyl-[acyl-carrier protein] | cytosol | 4.2.1.59, 4.2.1.58, 4.2.1.60, 4.2.1.61 | HFBJIN_05840 | -
(3R)-3-Hydroxybutanoyl-[acyl-carrier-protein] hydro-lyase | D-3-Hydroxyhexanoyl-[acp] <-> H2O + (2E)-Hexenoyl-[acp] | cytosol | 2.3.1.86 | HFBJIN_05840 or HFBJIN_10905 | -
Hexanoyl-[acyl-carrier protein]:oxoacyl- and enoyl-reducing and thioester-hydrolysing) | H+ + NADPH + (2E)-Hexenoyl-[acp] -> NADP + Hexanoyl-ACP | cytosol | 2.3.1.86, 2.3.1.85 | HFBJIN_05825 or HFBJIN_10905 or HFBJIN_19930 | -
hexanoyl-[acyl-carrier protein]:malonyl-[acyl-carrier-protein] C-acyltransferase (decarboxylating) | H+ + Hexanoyl-ACP + Malonyl-acyl-carrierprotein- -> CO2 + 3-oxooctanoyl-acp + ACP | cytosol | 2.3.1.179, 2.3.1.41 | HFBJIN_05810 or HFBJIN_05830 or HFBJIN_10905 or HFBJIN_20365 | -
(3R)-3-Hydroxyoctanoyl-[acyl-carrier-protein]:NADP+ oxidoreductase | NADP + (R)-3-Hydroxyoctanoyl-[acyl-carrier protein] <-> H+ + NADPH + 3-oxooctanoyl-acp | cytosol | 2.3.1.86 | HFBJIN_10905 or HFBJIN_12485 or HFBJIN_17465 or HFBJIN_19930 | -
(3R)-3-Hydroxypalmitoyl-[acyl-carrier-protein] hydro-lyase | R-3-hydroxypalmitoyl-acyl-carrierprotein- <-> H2O + (2E)-Hexadecenoyl-[acp] | cytosol | 2.3.1.86 | HFBJIN_05840 or HFBJIN_10905 | -
trans hexadecenoyl-[acp] reductase (NADPH, B-specific) | H+ + NADPH + (2E)-Hexadecenoyl-[acp] <-> NADP + Palmitoyl-ACP | cytosol | 1.3.1.10, 1.3.1.104, 1.3.1.39 | HFBJIN_05825 or HFBJIN_19930 | -
3-oxoacyl-[acyl-carrier-protein] synthase (n-C18:0) | H+ + Malonyl-acyl-carrierprotein- + Palmitoyl-ACP -> CO2 + ACP + 3-Oxooctadecanoyl-[acyl-carrier protein] | cytosol | 2.3.1.179, 2.3.1.41 | HFBJIN_05830 or HFBJIN_20365 | -
3-oxoacyl-[acyl-carrier-protein] reductase (n-C18:0) | H+ + NADPH + 3-Oxooctadecanoyl-[acyl-carrier protein] <-> NADP + R-3-Hydroxyoctadecanoyl-acyl-carrierprotein- | cytosol | 1.1.1.100 | HFBJIN_12485 or HFBJIN_17465 or HFBJIN_19930 | -
3-hydroxyacyl-[acyl-carrier-protein] dehydratase (n-C18:0) | R-3-Hydroxyoctadecanoyl-acyl-carrierprotein- -> H2O + trans-octadec-2-enoyl-[acyl-carrier protein] | cytosol | 4.2.1.59, 4.2.1.58, 4.2.1.60, 4.2.1.61 | HFBJIN_05840 | -
(3R)-3-Hydroxybutanoyl-[acyl-carrier-protein] hydro-lyase | (R)-3-Hydroxyoctanoyl-[acyl-carrier protein] -> H2O + (2E)-Octenoyl-[acp] | cytosol | 2.3.1.86 | HFBJIN_05840 or HFBJIN_10905 | -
Octanoyl-[acyl-carrier protein]:malonyl-CoA C-acyltransferase(decarboxylating, oxoacyl- and enoyl-reducing and thioester-hydrolysing) | H+ + NADPH + (2E)-Octenoyl-[acp] -> NADP + Octanoyl-ACP | cytosol | 2.3.1.86, 2.3.1.85 | HFBJIN_05825 or HFBJIN_10905 or HFBJIN_19930 | -
Octanoyl-[acyl-carrier protein]:malonyl-[acyl-carrier-protein] C-acyltransferase (decarboxylating) | H+ + Octanoyl-ACP + Malonyl-acyl-carrierprotein- -> CO2 + 3-oxodecanoyl-acp + ACP | cytosol | 2.3.1.179, 2.3.1.41 | HFBJIN_05810 or HFBJIN_05830 or HFBJIN_10905 or HFBJIN_20365 | -
(3R)-3-Hydroxydecanoyl-[acyl-carrier-protein]:NADP+ oxidoreductase | H+ + NADPH + 3-oxodecanoyl-acp -> NADP + (R)-3-Hydroxydecanoyl-[acyl-carrier protein] | cytosol | 2.3.1.86 | HFBJIN_10905 or HFBJIN_12485 or HFBJIN_17465 or HFBJIN_19930 | -
(3R)-3-Hydroxybutanoyl-[acyl-carrier-protein] hydro-lyase | (R)-3-Hydroxydecanoyl-[acyl-carrier protein] <-> H2O + (2E)-Decenoyl-[acp] | cytosol | 2.3.1.86 | HFBJIN_05840 or HFBJIN_10905 | -
fatty-acyl-ACP hydrolase | H2O + Octanoyl-ACP -> H+ + ACP + octanoate | cytosol | 3.1.2.14 | - | -
(3R)-3-Hydroxypalmitoyl-[acyl-carrier-protein] hydro-lyase | HMA <-> H2O + (2E)-Tetradecenoyl-[acp] | cytosol | 2.3.1.86 | HFBJIN_05840 or HFBJIN_10905 | -
(3R)-3-Hydroxypalmitoyl-[acyl-carrier-protein]:NADP+ oxidoreductase | NADP + R-3-hydroxypalmitoyl-acyl-carrierprotein- <-> H+ + NADPH + 3-oxohexadecanoyl-acp | cytosol | 2.3.1.86 | HFBJIN_10905 or HFBJIN_12485 or HFBJIN_17465 or HFBJIN_19930 | -
(3R)-3-Hydroxyhexanoyl-[acyl-carrier-protein]:NADP+ oxidoreductase | NADP + D-3-Hydroxyhexanoyl-[acp] <-> H+ + NADPH + 3-Oxohexanoyl-[acp] | cytosol | 2.3.1.86 | HFBJIN_10905 or HFBJIN_12485 or HFBJIN_17465 or HFBJIN_19930 | -
(3R)-3-Hydroxybutanoyl-[acyl-carrier protein]:NADP+ oxidoreductase | NADP + (R)-3-Hydroxybutanoyl-[acyl-carrier protein] <-> H+ + NADPH + Acetoacetyl-ACP | cytosol | 2.3.1.86 | HFBJIN_10905 or HFBJIN_12485 or HFBJIN_17465 or HFBJIN_19930 | -
(3R)-3-Hydroxydodecanoyl-[acyl-carrier-protein]:NADP+ oxidoreductase | NADP + D-3-Hydroxydodecanoyl-[acp] <-> H+ + NADPH + 3-oxododecanoyl-acp | cytosol | 2.3.1.86 | HFBJIN_10905 or HFBJIN_12485 or HFBJIN_17465 or HFBJIN_19930 | -
(3R)-3-Hydroxytetradecanoyl-[acyl-carrier-protein]:NADP+ oxidoreductase | NADP + HMA <-> H+ + NADPH + 3-oxotetradecanoyl-acp | cytosol | 2.3.1.86 | HFBJIN_10905 or HFBJIN_12485 or HFBJIN_17465 or HFBJIN_19930 | -
Tetradecanoyl-[acyl-carrier protein]:malonyl-[acyl-carrier-protein] C-acyltransferase (decarboxylating) | H+ + Myristoyl-ACP + Malonyl-acyl-carrierprotein- -> CO2 + 3-oxohexadecanoyl-acp + ACP | cytosol | 2.3.1.179, 2.3.1.41 | HFBJIN_05810 or HFBJIN_05830 or HFBJIN_10905 or HFBJIN_20365 | -
butyryl-[acyl-carrier protein]:malonyl-[acyl-carrier-protein] C-acyltransferase (decarboxylating) | H+ + Butyryl-ACP + Malonyl-acyl-carrierprotein- -> CO2 + 3-Oxohexanoyl-[acp] + ACP | cytosol | 2.3.1.179, 2.3.1.41 | HFBJIN_05810 or HFBJIN_05830 or HFBJIN_10905 or HFBJIN_20365 | -
Decanoyl-[acyl-carrier protein]:malonyl-[acyl-carrier-protein] C-acyltransferase (decarboxylating) | H+ + Decanoyl-ACP + Malonyl-acyl-carrierprotein- -> CO2 + 3-oxododecanoyl-acp + ACP | cytosol | 2.3.1.179, 2.3.1.41 | HFBJIN_05810 or HFBJIN_05830 or HFBJIN_10905 or HFBJIN_20365 | -
Dodecanoyl-[acyl-carrier protein]: malonyl-CoA C-acyltransferase(decarboxylating, oxoacyl- and enoyl-reducing and thioester-hydrolysing) | H+ + NADPH + (2E)-Dodecenoyl-[acp] -> NADP + Dodecanoyl-ACP | cytosol | 2.3.1.86, 2.3.1.85 | HFBJIN_05825 or HFBJIN_10905 or HFBJIN_19930 | -
dodecanoyl-[acyl-carrier-protein]:malonyl-[acyl-carrier-protein] C-acyltransferase (decarboxylating) | H+ + Dodecanoyl-ACP + Malonyl-acyl-carrierprotein- -> CO2 + 3-oxotetradecanoyl-acp + ACP | cytosol | 2.3.1.179, 2.3.1.41 | HFBJIN_05810 or HFBJIN_05830 or HFBJIN_10905 or HFBJIN_20365 | -
Dodecanoyl-[acyl-carrier-protein] hydrolase | H2O + Dodecanoyl-ACP -> H+ + ACP + ddca | cytosol | 3.1.2.21 | HFBJIN_03300 or HFBJIN_07820 or HFBJIN_24465 | -
Acyl-[acyl-carrier protein]:NADP+ oxidoreductase (A-specific) | H+ + NADPH + trans-2,3-Dehydroacyl-[acyl-carrier protein] -> NADP + Acyl-[acyl-carrier protein] | cytosol | 1.3.1.10, 1.3.1.104, 1.3.1.39 | HFBJIN_05825 or HFBJIN_19930 | -
(3R)-3-Hydroxypalmitoyl-[acyl-carrier protein] hydro-lyase | R-3-hydroxypalmitoyl-acyl-carrierprotein- <-> H2O + 2-Hexadecenoyl-[acyl-carrier protein] | cytosol | 4.2.1.59, 4.2.1.58, 4.2.1.60, 4.2.1.61 | HFBJIN_05840 | -
3-oxoacyl-[acyl-carrier-protein] synthase (n-C12:1) | H+ + Malonyl-acyl-carrierprotein- + cis-dec-3-enoyl-[acyl-carrier protein] -> CO2 + ACP + 3-oxo-cis-dodec-5-enoyl-[acyl-carrier protein] | cytosol | 2.3.1.179, 2.3.1.41 | HFBJIN_05830 or HFBJIN_20365 | -
3-oxoacyl-[acyl-carrier-protein] reductase (n-C12:1) | H+ + NADPH + 3-oxo-cis-dodec-5-enoyl-[acyl-carrier protein] <-> NADP + (R)-3-hydroxy-cis-dodec-5-enoyl-[acyl-carrier protein] | cytosol | 1.1.1.100 | HFBJIN_12485 or HFBJIN_17465 or HFBJIN_19930 | -
3-hydroxyacyl-[acyl-carrier-protein] dehydratase (n-C12:1) | (R)-3-hydroxy-cis-dodec-5-enoyl-[acyl-carrier protein] -> H2O + trans-3-cis-5-dodecenoyl-[acyl-carrier protein] | cytosol | 4.2.1.59, 4.2.1.58, 4.2.1.60, 4.2.1.61 | HFBJIN_05840 | -
3-oxoacyl-[acyl-carrier-protein] synthase (n-C14:1) | H+ + Malonyl-acyl-carrierprotein- + cis-dodec-5-enoyl-[acyl-carrier protein] -> CO2 + ACP + 3-oxo-cis-myristol-7-eoyl-[acyl-carrier protein] | cytosol | 2.3.1.179, 2.3.1.41 | HFBJIN_05830 or HFBJIN_20365 | -
3-oxoacyl-[acyl-carrier-protein] reductase (n-C14:1) | H+ + NADPH + 3-oxo-cis-myristol-7-eoyl-[acyl-carrier protein] <-> NADP + (R)-3-hydroxy-cis-myristol-7-eoyl-[acyl-carrier protein] | cytosol | 1.1.1.100 | HFBJIN_12485 or HFBJIN_17465 or HFBJIN_19930 | -
3-hydroxyacyl-[acyl-carrier-protein] dehydratase (n-C14:1) | (R)-3-hydroxy-cis-myristol-7-eoyl-[acyl-carrier protein] -> H2O + trans-3-cis-7-myristoleoyl-[acyl-carrier protein] | cytosol | 4.2.1.59, 4.2.1.58, 4.2.1.60, 4.2.1.61 | HFBJIN_05840 | -
3-oxoacyl-[acyl-carrier-protein] synthase (n-C16:1) | H+ + Malonyl-acyl-carrierprotein- + Tetradecenoyl-ACP -> CO2 + ACP + 3-oxo-cis-palm-9-eoyl-[acyl-carrier protein] | cytosol | 2.3.1.179, 2.3.1.41 | HFBJIN_05830 or HFBJIN_20365 | -
3-oxoacyl-[acyl-carrier-protein] reductase (n-C16:1) | H+ + NADPH + 3-oxo-cis-palm-9-eoyl-[acyl-carrier protein] <-> NADP + (R)-3-hydroxy-cis-palm-9-eoyl-[acyl-carrier protein] | cytosol | 1.1.1.100 | HFBJIN_12485 or HFBJIN_17465 or HFBJIN_19930 | -
3-hydroxyacyl-[acyl-carrier-protein] dehydratase (n-C16:1) | (R)-3-hydroxy-cis-palm-9-eoyl-[acyl-carrier protein] -> H2O + trans-3-cis-9-palmitoleoyl-[acyl-carrier protein] | cytosol | 4.2.1.59, 4.2.1.58, 4.2.1.60, 4.2.1.61 | HFBJIN_05840 | -
3-oxoacyl-[acyl-carrier-protein] synthase (n-C18:1) | H+ + Malonyl-acyl-carrierprotein- + Hexadecenoyl-ACP -> CO2 + ACP + 3-oxo-cis-vacc-11-enoyl-[acyl-carrier protein] | cytosol | 2.3.1.179, 2.3.1.41 | HFBJIN_05830 or HFBJIN_20365 | -
3-oxoacyl-[acyl-carrier-protein] reductase (n-C18:1) | H+ + NADPH + 3-oxo-cis-vacc-11-enoyl-[acyl-carrier protein] <-> NADP + (R)-3-hydroxy-cis-vacc-11-enoyl-[acyl-carrier protein] | cytosol | 1.1.1.100 | HFBJIN_12485 or HFBJIN_17465 or HFBJIN_19930 | -
3-hydroxyacyl-[acyl-carrier-protein] dehydratase (n-C18:1) | (R)-3-hydroxy-cis-vacc-11-enoyl-[acyl-carrier protein] -> H2O + trans-3-cis-11-vacceoyl-[acyl-carrier protein] | cytosol | 4.2.1.59, 4.2.1.58, 4.2.1.60, 4.2.1.61 | HFBJIN_05840 | -
fatty-acyl-ACP hydrolase | H2O + Decanoyl-ACP -> H+ + ACP + Decanoate | cytosol | 3.1.2.14 | - | -
fatty-acyl-ACP hydrolase | H2O + Myristoyl-ACP -> H+ + ACP + Myristic acid | cytosol | 3.1.2.14 | - | -
fatty-acyl-ACP hydrolase | H2O + Octadecanoyl-ACP -> H+ + ACP + ocdca | cytosol | 3.1.2.14 | - | -
b-ketoacyl synthetase (Iso-C14:0) | 12 H+ + 8 NADPH + 4 Malonyl-acyl-carrierprotein- + Iso-C6:0 ACP -> 4 H2O + 4 CO2 + 8 NADP + 4 ACP + Iso-C14:0 ACP | cytosol | 2.3.1.179, 2.3.1.41 | HFBJIN_05830 or HFBJIN_20365 | -
b-ketoacyl synthetase (Iso-C15:0) | 12 H+ + 8 NADPH + 4 Malonyl-acyl-carrierprotein- + Iso-C7:0 ACP -> 4 H2O + 4 CO2 + 8 NADP + 4 ACP + iso-C15:0 ACP | cytosol | 2.3.1.179, 2.3.1.41 | HFBJIN_05830 or HFBJIN_20365 | -
b-ketoacyl synthetase (C15:0) | 15 H+ + 10 NADPH + 5 Malonyl-acyl-carrierprotein- + Fatty Acid (n-C5:0 ACP) -> 5 H2O + 5 CO2 + 10 NADP + 5 ACP + pentadecanoyl-ACP (n-C15:0ACP) | cytosol | 2.3.1.179, 2.3.1.41 | HFBJIN_05830 or HFBJIN_20365 | -
b-ketoacyl synthetase (Iso-C16:0) | 15 H+ + 10 NADPH + 5 Malonyl-acyl-carrierprotein- + Iso-C6:0 ACP -> 5 H2O + 5 CO2 + 10 NADP + 5 ACP + Iso-C16:0 ACP | cytosol | 2.3.1.179, 2.3.1.41 | HFBJIN_05830 or HFBJIN_20365 | -
b-ketoacyl synthetase (C17:0) | 18 H+ + 12 NADPH + 6 Malonyl-acyl-carrierprotein- + Fatty Acid (n-C5:0 ACP) -> 6 H2O + 6 CO2 + 12 NADP + 6 ACP + heptadecanoyl-ACP (n-C17:0ACP) | cytosol | 2.3.1.179, 2.3.1.41 | HFBJIN_05830 or HFBJIN_20365 | -
MALONYL-ACPDECARBOX-RXN | H+ + Malonyl-acyl-carrierprotein- -> CO2 + Acetyl-ACP | cytosol | 2.3.1.179, 2.3.1.41 | HFBJIN_05830 or HFBJIN_20365 | -
Acyl-[acyl-carrier-protein]:malonyl-[acyl-carrier-protein] C-acyltransferase (decarboxylating) | H+ + Malonyl-acyl-carrierprotein- + Acetyl-ACP -> CO2 + Acetoacetyl-ACP + ACP | cytosol | 2.3.1.179, 2.3.1.41 | HFBJIN_05810 or HFBJIN_05830 or HFBJIN_10905 or HFBJIN_20365 | -
RXN-9548 | H2O + Stearoyl-[acyl-carrier protein] -> H+ + ACP + ocdca | cytosol | 3.1.2.14 | - | -

Genes: HFBJIN_05840, HFBJIN_10905, HFBJIN_12485, HFBJIN_17465, HFBJIN_19930, HFBJIN_05810, HFBJIN_05830, HFBJIN_20365, HFBJIN_05825, HFBJIN_03300, HFBJIN_07820, HFBJIN_24465

Subsystem: tetradecanoate biosynthesis (mitochondria)